Generated by homology with MetaCyc database (JunGeng/Microbiota-D3): formaldehyde assimilation II (assimilatory RuMP Cycle)
Organism: Clostridium sp.
6 reactions and 5 genes.

1. fructose-bisphosphate aldolase;fructose-1,6-bisphosphate aldolase;D-fructose-1,6-bisphosphate D-glyceraldehyde-3-phosphate-lyase (glycerone-phosphate-forming);fructose bisphosphate aldolase;D-fructose 1,6-bisphosphate aldolase (F16ALDOLASE-RXN), EC 4.1.2.13
   beta-D-fructose 1,6-bisphosphate <-> glycerone phosphate + D-glyceraldehyde 3-phosphate  (system)
   Genes: WP_021944348.1
   Rhea 14732; KEGG R01068

2. transketolase;D-fructose 6-phosphate:D-glyceraldehyde-3-phosphate glycolaldehydetransferase (2TRANSKETO-RXN), EC 2.2.1.1
   D-erythrose 4-phosphate + D-xylulose 5-phosphate <-> beta-D-fructofuranose 6-phosphate + D-glyceraldehyde 3-phosphate  (system)
   Genes: WP_044945130.1
   Rhea 27629; KEGG R01830, R01067

3. 6-phosphofructokinase;6-phosphofructose kinase (6PFRUCTPHOS-RXN), EC 2.7.1.11
   ATP + beta-D-fructofuranose 6-phosphate -> ADP + beta-D-fructose 1,6-bisphosphate + H+  (system)
   Genes: WP_008400309.1
   Rhea 16110; KEGG R00756

4. transketolase;sedoheptulose-7-phosphate:D-glyceraldehyde-3-phosphate glycoaldehyde transferase (1TRANSKETO-RXN), EC 2.2.1.1
   Sedoheptulose7-phosphate + D-glyceraldehyde 3-phosphate <-> ribose-5-phosphate + D-xylulose 5-phosphate  (system)
   Genes: WP_044945130.1
   Rhea 10511; KEGG R01641

5. ribose-5-phosphate isomerase;ribose-5-phosphate isomerase A;ribose 5-phosphate isomerase (RIB5PISOM-RXN), EC 5.3.1.6
   ribose-5-phosphate <-> D-ribulose 5-phosphate  (system)
   Genes: WP_021944910.1
   Rhea 14660; KEGG R01056

6. ribulose-phosphate 3-epimerase;ribulose phosphate 3-epimerase;pentose-5-phosphate 3-epimerase (RIBULP3EPIM-RXN), EC 5.1.3.1
   D-ribulose 5-phosphate <-> D-xylulose 5-phosphate  (system)
   Genes: WP_008401588.1
   Rhea 13680; KEGG R01529